AGORA2 Campylobacter jejuni subsp jejuni LMG 9879: Fatty acid synthesis
Organism: Campylobacter jejuni subsp jejuni LMG 9879
109 reactions and 8 genes.

1. 2-methylpropionyl-ACPmalonyl-[acyl-carrier-protein] C-acyltransferase (decarboxylating) (3OAS2M3), EC 2.3.1.41
   2-methylpropionyl-ACP,isobutyryl-ACP + H+ + Malonyl-[acyl-carrier protein] -> 4-methyl-3-oxo-pentanoyl-ACP + acyl carrier protein + CO2  (cytosol)
   Genes: (CJE120_RS00380 or CJE120_RS04625) and CJE120_RS05865

2. 4-methyl-3-oxo-pentanoyl-ACPNADP+ oxidoreductase (3OAR4M5), EC 1.1.1.100
   4-methyl-3-oxo-pentanoyl-ACP + H+ + NADPH <-> 4-methyl-3-hydroxy-pentanoyl-ACP + NADP+  (cytosol)
   Genes: CJE120_RS00535 or CJE120_RS06875

3. acyl-[acyl-carrier-protein] synthetase  (n-C12:0) (AACPS7), EC 6.2.1.20
   acyl carrier protein + ATP + laurate -> AMP + Dodecanoyl-ACP (n-C12:0ACP) + Diphosphate  (cytosol)

4. 3-oxoacyl-[acyl-carrier-protein] synthase (n-C14:0) (3OAS140), EC 2.3.1.41
   Dodecanoyl-ACP (n-C12:0ACP) + H+ + Malonyl-[acyl-carrier protein] -> 3-Oxotetradecanoyl-[acyl-carrier protein] + acyl carrier protein + CO2  (cytosol)
   Genes: (CJE120_RS04625 or CJE120_RS00380) and CJE120_RS05865

5. 3-oxoacyl-[acyl-carrier-protein] reductase (n-C14:0) (3OAR140), EC 1.1.1.100
   3-Oxotetradecanoyl-[acyl-carrier protein] + H+ + NADPH <-> (R)-3-Hydroxytetradecanoyl-[acyl-carrier protein] + NADP+  (cytosol)
   Genes: (CJE120_RS00535 or CJE120_RS06875) or WP_002858551.1

6. 3-hydroxyacyl-[acyl-carrier-protein] dehydratase (n-C14:0) (3HAD140), EC 4.2.1.59
   (R)-3-Hydroxytetradecanoyl-[acyl-carrier protein] -> H2O + trans-Tetradec-2-enoyl-[acyl-carrier protein]  (cytosol)

7. enoyl-[acyl-carrier-protein] reductase (NADH) (n-C14:0) (EAR140x), EC 1.3.1.9
   H+ + NADH + trans-Tetradec-2-enoyl-[acyl-carrier protein] -> Myristoyl-ACP (n-C14:0ACP) + NAD+  (cytosol)
   Genes: CJE120_RS04950

8. 3-oxoacyl-[acyl-carrier-protein] synthase (n-C16:0) (3OAS160), EC 2.3.1.41
   H+ + Malonyl-[acyl-carrier protein] + Myristoyl-ACP (n-C14:0ACP) -> 3-Oxohexadecanoyl-[acyl-carrier protein] + acyl carrier protein + CO2  (cytosol)
   Genes: (CJE120_RS00380 or CJE120_RS04625) and CJE120_RS05865

9. 3-oxoacyl-[acyl-carrier-protein] reductase (n-C16:0) (3OAR160), EC 1.1.1.100
   3-Oxohexadecanoyl-[acyl-carrier protein] + H+ + NADPH <-> R-3-hydroxypalmitoyl-[acyl-carrier protein] + NADP+  (cytosol)
   Genes: (CJE120_RS06875 or CJE120_RS00535) or WP_002858551.1

10. 3-methylbutanoyl-ACPmalonyl-[acyl-carrier-protein] C-acyltransferase (decarboxylating) (3OAS3M4), EC 2.3.1.41
   3-methylbutanoyl-ACP,isovaleryl-ACP + H+ + Malonyl-[acyl-carrier protein] -> 5-methyl-3-oxo-hexanoyl-ACP + acyl carrier protein + CO2  (cytosol)
   Genes: (CJE120_RS00380 or CJE120_RS04625) and CJE120_RS05865

11. 5-methyl-3-oxo-hexanoyl-ACPNADP+ oxidoreductase (3OAR5M6), EC 1.1.1.100
   5-methyl-3-oxo-hexanoyl-ACP + H+ + NADPH <-> 5-methyl-3-hydroxy-hexanoyl-ACP + NADP+  (cytosol)
   Genes: CJE120_RS06875 or CJE120_RS00535

12. 5-methyl-3-hydroxy-hexanoyl-ACP hydro-lyase (3HAD5M6), EC 4.2.1.59
   5-methyl-3-hydroxy-hexanoyl-ACP -> 5-methyl-trans-hex-2-enoyl-ACP + H2O  (cytosol)

13. 5-methyl-trans-hex-2-enoyl-ACPNAD+ oxidoreductase (A-specific) (EAR5M6x), EC 1.3.1.9
   5-methyl-trans-hex-2-enoyl-ACP + H+ + NADH -> 5-methyl-hexanoyl-ACP + NAD+  (cytosol)
   Genes: CJE120_RS04950

14. 5-methyl-hexanoyl-ACPmalonyl-[acyl-carrier-protein] C-acyltransferase (decarboxylating) (3OAS5M6), EC 2.3.1.41
   5-methyl-hexanoyl-ACP + H+ + Malonyl-[acyl-carrier protein] -> 7-methyl-3-oxo-octanoyl-ACP + acyl carrier protein + CO2  (cytosol)
   Genes: CJE120_RS05865 and (CJE120_RS00380 or CJE120_RS04625)

15. 7-methyl-3-oxo-octanoyl-ACPNADP+ oxidoreductase (3OAR7M8), EC 1.1.1.100
   7-methyl-3-oxo-octanoyl-ACP + H+ + NADPH <-> 7-methyl-3-hydroxy-octanoyl-ACP + NADP+  (cytosol)
   Genes: CJE120_RS06875 or CJE120_RS00535

16. 7-methyl-3-hydroxy-octanoyl-ACP hydro-lyase (3HAD7M8), EC 4.2.1.59
   7-methyl-3-hydroxy-octanoyl-ACP -> 7-methyl-trans-oct-2-enoyl-ACP + H2O  (cytosol)

17. 7-methyl-trans-oct-2-enoyl-ACPNAD+ oxidoreductase (A-specific) (EAR7M8x), EC 1.3.1.9
   7-methyl-trans-oct-2-enoyl-ACP + H+ + NADH -> 7-methyl-octanoyl-ACP + NAD+  (cytosol)
   Genes: CJE120_RS04950

18. 7-methyl-octanoyl-ACPmalonyl-[acyl-carrier-protein] C-acyltransferase (decarboxylating) (3OAS7M8), EC 2.3.1.41
   7-methyl-octanoyl-ACP + H+ + Malonyl-[acyl-carrier protein] -> 9-methyl-3-oxo-decanoyl-ACP + acyl carrier protein + CO2  (cytosol)
   Genes: (CJE120_RS00380 or CJE120_RS04625) and CJE120_RS05865

19. 9-methyl-3-oxo-decanoyl-ACPNADP+ oxidoreductase (3OAR9M10), EC 1.1.1.100
   9-methyl-3-oxo-decanoyl-ACP + H+ + NADPH <-> 9-methyl-3-hydroxy-decanoyl-ACP + NADP+  (cytosol)
   Genes: CJE120_RS06875 or CJE120_RS00535

20. 9-methyl-3-hydroxy-decanoyl-ACP hydro-lyase (3HAD9M10), EC 4.2.1.59
   9-methyl-3-hydroxy-decanoyl-ACP -> 9-methyl-trans-dec-2-enoyl-ACP + H2O  (cytosol)

21. 9-methyl-trans-dec-2-enoyl-ACPNAD+ oxidoreductase (A-specific) (EAR9M10x), EC 1.3.1.9
   9-methyl-trans-dec-2-enoyl-ACP + H+ + NADH -> 9-methyl-decanoyl-ACP + NAD+  (cytosol)
   Genes: CJE120_RS04950

22. 9-methyl-decanoyl-ACPmalonyl-[acyl-carrier-protein] C-acyltransferase (decarboxylating) (3OAS9M10), EC 2.3.1.41
   9-methyl-decanoyl-ACP + H+ + Malonyl-[acyl-carrier protein] -> 11-methyl-3-oxo-dodecanoyl-ACP + acyl carrier protein + CO2  (cytosol)
   Genes: (CJE120_RS00380 or CJE120_RS04625) and CJE120_RS05865

23. 11-methyl-3-oxo-dodecanoyl-ACPNADP+ oxidoreductase (3OAR11M12), EC 1.1.1.100
   11-methyl-3-oxo-dodecanoyl-ACP + H+ + NADPH <-> 11-methyl-3-hydroxy-dodecanoyl-ACP + NADP+  (cytosol)
   Genes: CJE120_RS06875 or CJE120_RS00535

24. 11-methyl-3-hydroxy-dodecanoyl-ACP hydro-lyase (3HAD11M12), EC 4.2.1.59
   11-methyl-3-hydroxy-dodecanoyl-ACP -> 11-methyl-trans-dodec-2-enoyl-ACP + H2O  (cytosol)

25. 11-methyl-trans-dodec-2-enoyl-ACPNAD+ oxidoreductase (A-specific) (EAR11M12x), EC 1.3.1.9
   11-methyl-trans-dodec-2-enoyl-ACP + H+ + NADH -> 11-methyl-dodecanoyl-ACP + NAD+  (cytosol)
   Genes: CJE120_RS04950

26. 11-methyl-dodecanoyl-ACPmalonyl-[acyl-carrier-protein] C-acyltransferase (decarboxylating) (3OAS11M12), EC 2.3.1.41
   11-methyl-dodecanoyl-ACP + H+ + Malonyl-[acyl-carrier protein] -> 13-methyl-3-oxo-tetra-decanoyl-ACP + acyl carrier protein + CO2  (cytosol)
   Genes: CJE120_RS05865 and (CJE120_RS00380 or CJE120_RS04625)

27. 13-methyl-3-oxo-tetra-decanoyl-ACPNADP+ oxidoreductase (3OAR13M14), EC 1.1.1.100
   13-methyl-3-oxo-tetra-decanoyl-ACP + H+ + NADPH <-> 13-methyl-3-hydroxy-tetra-decanoyl-ACP + NADP+  (cytosol)
   Genes: CJE120_RS06875 or CJE120_RS00535

28. 13-methyl-3-hydroxy-tetra-decanoyl-ACP hydro-lyase (3HAD13M14), EC 4.2.1.59
   13-methyl-3-hydroxy-tetra-decanoyl-ACP -> 13-methyl-trans-tetra-dec-2-enoyl-ACP + H2O  (cytosol)

29. 13-methyl-trans-tetra-dec-2-enoyl-ACPNAD+ oxidoreductase (A-specific) (EAR13M14x), EC 1.3.1.9
   13-methyl-trans-tetra-dec-2-enoyl-ACP + H+ + NADH -> 13-methyl-tetra-decanoyl-ACP + NAD+  (cytosol)
   Genes: CJE120_RS04950

30. 13-methyl-tetra-decanoyl-ACPmalonyl-[acyl-carrier-protein] C-acyltransferase (decarboxylating) (3OAS13M14), EC 2.3.1.41
   13-methyl-tetra-decanoyl-ACP + H+ + Malonyl-[acyl-carrier protein] -> 15-methyl-3-oxo-hexa-decanoyl-ACP + acyl carrier protein + CO2  (cytosol)
   Genes: CJE120_RS05865 and (CJE120_RS00380 or CJE120_RS04625)

31. 15-methyl-3-oxo-hexa-decanoyl-ACPNADP+ oxidoreductase (3OAR15M16), EC 1.1.1.100
   15-methyl-3-oxo-hexa-decanoyl-ACP + H+ + NADPH <-> 15-methyl-3-hydroxy-hexa-decanoyl-ACP + NADP+  (cytosol)
   Genes: CJE120_RS00535 or CJE120_RS06875

32. 15-methyl-3-hydroxy-hexa-decanoyl-ACP hydro-lyase (3HAD15M16), EC 4.2.1.59
   15-methyl-3-hydroxy-hexa-decanoyl-ACP -> 15-methyl-trans-hexa-dec-2-enoyl-ACP + H2O  (cytosol)

33. 15-methyl-trans-hexa-dec-2-enoyl-ACPNAD+ oxidoreductase (A-specific) (EAR15M16x), EC 1.3.1.9
   15-methyl-trans-hexa-dec-2-enoyl-ACP + H+ + NADH -> 15-methyl-hexa-decanoyl-ACP + NAD+  (cytosol)
   Genes: CJE120_RS04950

34. 4-methyl-3-oxo-hexanoyl-ACPmalonyl-[acyl-carrier-protein] C-acyltransferase (decarboxylating) (3OAS4M3O6), EC 2.3.1.41
   2-methylbutanoyl-ACP,2-methylbutyryl-ACP + H+ + Malonyl-[acyl-carrier protein] -> 4-methyl-3-oxo-hexanoyl-ACP + acyl carrier protein + CO2  (cytosol)
   Genes: CJE120_RS05865 and (CJE120_RS04625 or CJE120_RS00380)

35. 4-methyl-3-oxo-hexanoyl-ACPNADP+ oxidoreductase (3OAR4M6), EC 1.1.1.100
   4-methyl-3-oxo-hexanoyl-ACP + H+ + NADPH <-> 4-methyl-3-hydroxy-hexanoyl-ACP + NADP+  (cytosol)
   Genes: CJE120_RS06875 or CJE120_RS00535

36. 4-methyl-3-hydroxy-hexanoyl-ACP hydro-lyase (3HAD4M6), EC 4.2.1.59
   4-methyl-3-hydroxy-hexanoyl-ACP -> 4-methyl-trans-hex-2-enoyl-ACP + H2O  (cytosol)

37. 4-methyl-trans-hex-2-enoyl-ACPNAD+ oxidoreductase (A-specific) (EAR4M6x), EC 1.3.1.9
   4-methyl-trans-hex-2-enoyl-ACP + H+ + NADH -> 4-methyl-hexanoyl-ACP + NAD+  (cytosol)
   Genes: CJE120_RS04950

38. 4-methyl-hexanoyl-ACPmalonyl-[acyl-carrier-protein] C-acyltransferase (decarboxylating) (3OAS4M6), EC 2.3.1.41
   4-methyl-hexanoyl-ACP + H+ + Malonyl-[acyl-carrier protein] -> 6-methyl-3-oxo-octanoyl-ACP + acyl carrier protein + CO2  (cytosol)
   Genes: (CJE120_RS04625 or CJE120_RS00380) and CJE120_RS05865

39. 6-methyl-3-oxo-octanoyl-ACPNADP+ oxidoreductase (3OAR6M8), EC 1.1.1.100
   6-methyl-3-oxo-octanoyl-ACP + H+ + NADPH <-> 6-methyl-3-hydroxy-octanoyl-ACP + NADP+  (cytosol)
   Genes: CJE120_RS00535 or CJE120_RS06875

40. 6-methyl-3-hydroxy-octanoyl-ACP hydro-lyase (3HAD6M8), EC 4.2.1.59
   6-methyl-3-hydroxy-octanoyl-ACP -> 6-methyl-trans-oct-2-enoyl-ACP + H2O  (cytosol)

41. 6-methyl-trans-oct-2-enoyl-ACPNAD+ oxidoreductase (A-specific) (EAR6M8x), EC 1.3.1.9
   6-methyl-trans-oct-2-enoyl-ACP + H+ + NADH -> 6-methyl-octanoyl-ACP + NAD+  (cytosol)
   Genes: CJE120_RS04950

42. 6-methyl-octanoyl-ACPmalonyl-[acyl-carrier-protein] C-acyltransferase (decarboxylating) (3OAS6M8), EC 2.3.1.41
   6-methyl-octanoyl-ACP + H+ + Malonyl-[acyl-carrier protein] -> 8-methyl-3-oxo-decanoyl-ACP + acyl carrier protein + CO2  (cytosol)
   Genes: (CJE120_RS04625 or CJE120_RS00380) and CJE120_RS05865

43. 8-methyl-3-oxo-decanoyl-ACPNADP+ oxidoreductase (3OAR8M10), EC 1.1.1.100
   8-methyl-3-oxo-decanoyl-ACP + H+ + NADPH <-> 8-methyl-3-hydroxy-decanoyl-ACP + NADP+  (cytosol)
   Genes: CJE120_RS06875 or CJE120_RS00535

44. 8-methyl-3-hydroxy-decanoyl-ACP hydro-lyase (3HAD8M10), EC 4.2.1.59
   8-methyl-3-hydroxy-decanoyl-ACP -> 8-methyl-trans-dec-2-enoyl-ACP + H2O  (cytosol)

45. 8-methyl-trans-dec-2-enoyl-ACPNAD+ oxidoreductase (A-specific) (EAR8M10x), EC 1.3.1.9
   8-methyl-trans-dec-2-enoyl-ACP + H+ + NADH -> 8-methyl-decanoyl-ACP + NAD+  (cytosol)
   Genes: CJE120_RS04950

46. 8-methyl-decanoyl-ACPmalonyl-[acyl-carrier-protein] C-acyltransferase (decarboxylating) (3OAS8M10), EC 2.3.1.41
   8-methyl-decanoyl-ACP + H+ + Malonyl-[acyl-carrier protein] -> 10-methyl-3-oxo-dodecanoyl-ACP + acyl carrier protein + CO2  (cytosol)
   Genes: CJE120_RS05865 and (CJE120_RS00380 or CJE120_RS04625)

47. 10-methyl-3-oxo-dodecanoyl-ACPNADP+ oxidoreductase (3OAR10M12), EC 1.1.1.100
   10-methyl-3-oxo-dodecanoyl-ACP + H+ + NADPH <-> 10-methyl-3-hydroxy-dodecanoyl-ACP + NADP+  (cytosol)
   Genes: CJE120_RS06875 or CJE120_RS00535

48. 10-methyl-3-hydroxy-dodecanoyl-ACP hydro-lyase (3HAD10M12), EC 4.2.1.59
   10-methyl-3-hydroxy-dodecanoyl-ACP -> 10-methyl-trans-dodec-2-enoyl-ACP + H2O  (cytosol)

49. 10-methyl-trans-dodec-2-enoyl-ACPNAD+ oxidoreductase (A-specific) (EAR10M12x), EC 1.3.1.9
   10-methyl-trans-dodec-2-enoyl-ACP + H+ + NADH -> 10-methyl-dodecanoyl-ACP + NAD+  (cytosol)
   Genes: CJE120_RS04950

50. 10-methyl-dodecanoyl-ACPmalonyl-[acyl-carrier-protein] C-acyltransferase (decarboxylating) (3OAS10M12), EC 2.3.1.41
   10-methyl-dodecanoyl-ACP + H+ + Malonyl-[acyl-carrier protein] -> 12-methyl-3-oxo-tetra-decanoyl-ACP + acyl carrier protein + CO2  (cytosol)
   Genes: (CJE120_RS04625 or CJE120_RS00380) and CJE120_RS05865

51. 12-methyl-3-oxo-tetra-decanoyl-ACPNADP+ oxidoreductase (3OAR12M14), EC 1.1.1.100
   12-methyl-3-oxo-tetra-decanoyl-ACP + H+ + NADPH <-> 12-methyl-3-hydroxy-tetra-decanoyl-ACP + NADP+  (cytosol)
   Genes: CJE120_RS00535 or CJE120_RS06875

52. 12-methyl-3-hydroxy-tetra-decanoyl-ACP hydro-lyase (3HAD12M14), EC 4.2.1.59
   12-methyl-3-hydroxy-tetra-decanoyl-ACP -> 12-methyl-trans-tetra-dec-2-enoyl-ACP + H2O  (cytosol)

53. 12-methyl-trans-tetra-dec-2-enoyl-ACPNAD+ oxidoreductase (A-specific) (EAR12M14x), EC 1.3.1.9
   12-methyl-trans-tetra-dec-2-enoyl-ACP + H+ + NADH -> 12-methyl-tetra-decanoyl-ACP + NAD+  (cytosol)
   Genes: CJE120_RS04950

54. 12-methyl-tetra-decanoyl-ACPmalonyl-[acyl-carrier-protein] C-acyltransferase (decarboxylating) (3OAS12M14), EC 2.3.1.41
   12-methyl-tetra-decanoyl-ACP + H+ + Malonyl-[acyl-carrier protein] -> 14-methyl-3-oxo-hexa-decanoyl-ACP + acyl carrier protein + CO2  (cytosol)
   Genes: CJE120_RS05865 and (CJE120_RS00380 or CJE120_RS04625)

55. 14-methyl-3-oxo-hexa-decanoyl-ACPNADP+ oxidoreductase (3OAR14M16), EC 1.1.1.100
   14-methyl-3-oxo-hexa-decanoyl-ACP + H+ + NADPH <-> 14-methyl-3-hydroxy-hexa-decanoyl-ACP + NADP+  (cytosol)
   Genes: CJE120_RS00535 or CJE120_RS06875

56. 14-methyl-3-hydroxy-hexa-decanoyl-ACP hydro-lyase (3HAD14M16), EC 4.2.1.59
   14-methyl-3-hydroxy-hexa-decanoyl-ACP -> 14-methyl-trans-hexa-dec-2-enoyl-ACP + H2O  (cytosol)

57. 14-methyl-trans-hexa-dec-2-enoyl-ACPNAD+ oxidoreductase (A-specific) (EAR14M16x), EC 1.3.1.9
   14-methyl-trans-hexa-dec-2-enoyl-ACP + H+ + NADH -> 14-methyl-hexa-decanoyl-ACP + NAD+  (cytosol)
   Genes: CJE120_RS04950

58. 10-methyl-trans-undec-2-enoyl-ACPNAD+ oxidoreductase (A-specific) (EAR10M11x), EC 1.3.1.9
   10-methyl-trans-undec-2-enoyl-ACP + H+ + NADH -> 10-methyl-undecanoyl-ACP + NAD+  (cytosol)
   Genes: CJE120_RS04950

59. 10-methyl-undecanoyl-ACPmalonyl-[acyl-carrier-protein] C-acyltransferase (decarboxylating) (3OAS10M11), EC 2.3.1.41
   10-methyl-undecanoyl-ACP + H+ + Malonyl-[acyl-carrier protein] -> 12-methyl-3-oxo-tridecanoyl-ACP + acyl carrier protein + CO2  (cytosol)
   Genes: (CJE120_RS04625 or CJE120_RS00380) and CJE120_RS05865

60. 12-methyl-3-oxo-tridecanoyl-ACPNADP+ oxidoreductase (3OAR12M13), EC 1.1.1.100
   12-methyl-3-oxo-tridecanoyl-ACP + H+ + NADPH <-> 12-methyl-3-hydroxy-tridecanoyl-ACP + NADP+  (cytosol)
   Genes: CJE120_RS06875 or CJE120_RS00535

61. 12-methyl-trans-tridec-2-enoyl-ACPNAD+ oxidoreductase (A-specific) (EAR12M13x), EC 1.3.1.9
   12-methyl-trans-tridec-2-enoyl-ACP + H+ + NADH -> 12-methyl-tridecanoyl-ACP + NAD+  (cytosol)
   Genes: CJE120_RS04950

62. 12-methyl-tridecanoyl-ACPmalonyl-[acyl-carrier-protein] C-acyltransferase (decarboxylating) (3OAS12M13), EC 2.3.1.41
   12-methyl-tridecanoyl-ACP + H+ + Malonyl-[acyl-carrier protein] -> 14-methyl-3-oxo-pentadecanoyl-ACP + acyl carrier protein + CO2  (cytosol)
   Genes: (CJE120_RS04625 or CJE120_RS00380) and CJE120_RS05865

63. 14-methyl-3-oxo-pentadecanoyl-ACPNADP+ oxidoreductase (3OAR14M15), EC 1.1.1.100
   14-methyl-3-oxo-pentadecanoyl-ACP + H+ + NADPH <-> 14-methyl-3-hydroxy-pentadecanoyl-ACP + NADP+  (cytosol)
   Genes: CJE120_RS06875 or CJE120_RS00535

64. 14-methyl-trans-pentadec-2-enoyl-ACPNAD+ oxidoreductase (A-specific) (EAR14M15x), EC 1.3.1.9
   14-methyl-trans-pentadec-2-enoyl-ACP + H+ + NADH -> 14-methyl-pentadecanoyl-ACP + NAD+  (cytosol)
   Genes: CJE120_RS04950

65. enoyl-[acyl-carrier-protein] reductase (NADH) (n-C16:0) (EAR160x), EC 1.3.1.9
   H+ + NADH + trans-Hexadec-2-enoyl-[acyl-carrier protein] -> NAD+ + Palmitoyl-ACP (n-C16:0ACP)  (cytosol)
   Genes: CJE120_RS04950

66. 3-oxoacyl-[acyl-carrier-protein] synthase (n-C18:0) (3OAS180), EC 2.3.1.41
   H+ + Malonyl-[acyl-carrier protein] + Palmitoyl-ACP (n-C16:0ACP) -> 3-Oxooctadecanoyl-[acyl-carrier protein] + acyl carrier protein + CO2  (cytosol)
   Genes: (CJE120_RS00380 or CJE120_RS04625) and CJE120_RS05865

67. 3-oxoacyl-[acyl-carrier-protein] reductase (n-C18:0) (3OAR180), EC 1.1.1.100
   3-Oxooctadecanoyl-[acyl-carrier protein] + H+ + NADPH <-> (R)-3-Hydroxyoctadecanoyl-[acyl-carrier protein] + NADP+  (cytosol)
   Genes: CJE120_RS06875 or CJE120_RS00535

68. enoyl-[acyl-carrier-protein] reductase (NADH) (n-C18:0) (EAR180x), EC 1.3.1.9
   H+ + NADH + trans-octadec-2-enoyl-[acyl-carrier protein] -> NAD+ + Octadecanoyl-ACP (n-C18:0ACP)  (cytosol)
   Genes: CJE120_RS04950

69. 4-methyl-trans-pent-2-enoyl-ACPNAD+ oxidoreductase (A-specific) (EAR4M5x), EC 1.3.1.9
   4-methyl-trans-pent-2-enoyl-ACP + H+ + NADH -> 4-methyl-pentanoyl-ACP + NAD+  (cytosol)
   Genes: CJE120_RS04950

70. 4-methyl-pentanoyl-ACPmalonyl-[acyl-carrier-protein] C-acyltransferase (decarboxylating) (3OAS4M5), EC 2.3.1.41
   4-methyl-pentanoyl-ACP + H+ + Malonyl-[acyl-carrier protein] -> 6-methyl-3-oxo-heptanoyl-ACP + acyl carrier protein + CO2  (cytosol)
   Genes: CJE120_RS05865 and (CJE120_RS00380 or CJE120_RS04625)

71. 6-methyl-3-oxo-heptanoyl-ACPNADP+ oxidoreductase (3OAR6M7), EC 1.1.1.100
   6-methyl-3-oxo-heptanoyl-ACP + H+ + NADPH <-> 6-methyl-3-hydroxy-heptanoyl-ACP + NADP+  (cytosol)
   Genes: CJE120_RS00535 or CJE120_RS06875

72. 6-methyl-trans-hept-2-enoyl-ACPNAD+ oxidoreductase (A-specific) (EAR6M7x), EC 1.3.1.9
   6-methyl-trans-hept-2-enoyl-ACP + H+ + NADH -> 6-methyl-heptanoyl-ACP + NAD+  (cytosol)
   Genes: CJE120_RS04950

73. 6-methyl-heptanoyl-ACPmalonyl-[acyl-carrier-protein] C-acyltransferase (decarboxylating) (3OAS6M7), EC 2.3.1.41
   6-methyl-heptanoyl-ACP + H+ + Malonyl-[acyl-carrier protein] -> 8-methyl-3-oxo-nonanoyl-ACP + acyl carrier protein + CO2  (cytosol)
   Genes: (CJE120_RS00380 or CJE120_RS04625) and CJE120_RS05865

74. 8-methyl-3-oxo-nonanoyl-ACPNADP+ oxidoreductase (3OAR8M9), EC 1.1.1.100
   8-methyl-3-oxo-nonanoyl-ACP + H+ + NADPH <-> 8-methyl-3-hydroxy-nonanoyl-ACP + NADP+  (cytosol)
   Genes: CJE120_RS06875 or CJE120_RS00535

75. 8-methyl-trans-non-2-enoyl-ACPNAD+ oxidoreductase (A-specific) (EAR8M9x), EC 1.3.1.9
   8-methyl-trans-non-2-enoyl-ACP + H+ + NADH -> 8-methyl-nonanoyl-ACP + NAD+  (cytosol)
   Genes: CJE120_RS04950

76. 8-methyl-nonanoyl-ACPmalonyl-[acyl-carrier-protein] C-acyltransferase (decarboxylating) (3OAS8M9), EC 2.3.1.41
   8-methyl-nonanoyl-ACP + H+ + Malonyl-[acyl-carrier protein] -> 10-methyl-3-oxo-undecanoyl-ACP + acyl carrier protein + CO2  (cytosol)
   Genes: CJE120_RS05865 and (CJE120_RS04625 or CJE120_RS00380)

77. 10-methyl-3-oxo-undecanoyl-ACPNADP+ oxidoreductase (3OAR10M11), EC 1.1.1.100
   10-methyl-3-oxo-undecanoyl-ACP + H+ + NADPH <-> 10-methyl-3-hydroxy-undecanoyl-ACP + NADP+  (cytosol)
   Genes: CJE120_RS06875 or CJE120_RS00535

78. Fatty-Acid- Coenzyme A Ligase (Tetradecanoate) (FACOAL140i), EC 6.2.1.3
   ATP + CoA + tetradecanoate (n-C14:0) -> AMP + Diphosphate + Tetradecanoyl-CoA (n-C14:0CoA)  (cytosol)

79. 3-hydroxyacyl-CoA dehydrogenase (acetoacetyl-CoA) (HACD1), EC 1.1.1.35
   Acetoacetyl-CoA + H+ + NADH <-> (S)-3-hydroxybutanoyl-CoA(4-) + NAD+  (cytosol)
   Genes: (WP_002782231.1 and unknown gene) or WP_002782231.1

80. 3-hydroxyacyl-CoA dehydrogenase (3-oxohexanoyl-CoA) (HACD2), EC 1.1.1.35
   3-Oxohexanoyl-CoA + H+ + NADH <-> (S)-3-Hydroxyhexanoyl-CoA + NAD+  (cytosol)
   Genes: (WP_002782231.1 and unknown gene) or WP_002782231.1

81. 3-hydroxyacyl-CoA dehydrogenase (3-oxooctanoyl-CoA) (HACD3), EC 1.1.1.35
   3-Oxooctanoyl-CoA + H+ + NADH <-> (S)-3-Hydroxyoctanoyl-CoA + NAD+  (cytosol)
   Genes: (WP_002782231.1 and unknown gene) or WP_002782231.1

82. 3-hydroxyacyl-CoA dehydrogenase (3-oxodecanoyl-CoA) (HACD4), EC 1.1.1.35
   3-Oxodecanoyl-CoA + H+ + NADH <-> (S)-3-Hydroxydecanoyl-CoA + NAD+  (cytosol)
   Genes: (unknown gene and WP_002782231.1) or WP_002782231.1

83. 3-hydroxyacyl-CoA dehydrogenase (3-oxododecanoyl-CoA) (HACD5), EC 1.1.1.35
   3-Oxododecanoyl-CoA + H+ + NADH <-> (S)-3-Hydroxydodecanoyl-CoA + NAD+  (cytosol)
   Genes: (WP_002782231.1 and unknown gene) or WP_002782231.1

84. 3-hydroxyacyl-CoA dehydrogenase (3-oxotetradecanoyl-CoA) (HACD6), EC 1.1.1.35
   3-Oxotetradecanoyl-CoA + H+ + NADH <-> (S)-3-Hydroxytetradecanoyl-CoA + NAD+  (cytosol)
   Genes: (unknown gene and WP_002782231.1) or WP_002782231.1

85. 3-hydroxyacyl-CoA dehydrogenase (3-oxohexadecanoyl-CoA) (HACD7), EC 1.1.1.35
   3-oxopalmitoyl-CoA(4-) + H+ + NADH <-> (S)-3-Hydroxyhexadecanoyl-CoA + NAD+  (cytosol)
   Genes: (WP_002782231.1 and unknown gene) or WP_002782231.1

86. 3-hydroxyacyl-CoA dehydrogenase (2-Methylacetoacetyl-CoA) (HACD9), EC 1.1.1.35
   (2S,3S)-3-hydroxy-2-methylbutanoyl-CoA(4-) + NAD+ <-> 2-methylacetoacetyl-CoA(4-) + H+ + NADH  (cytosol)
   Genes: (WP_002782231.1 and unknown gene) or WP_002782231.1

87. 3-hydroxyadipyl-CoA dehydrogenase (NADH) (HADPCOADH3), EC 1.1.1.35
   (3S)-3-Hydroxyadipyl-CoA + NAD+ -> H+ + NADH + 3-Oxoadipyl-CoA  (cytosol)
   Genes: (unknown gene and WP_002782231.1) or WP_002782231.1

88. beta-ketoacyl-ACP synthase (KAS14), EC 2.3.1.41
   Acetyl-ACP + H+ + Malonyl-[acyl-carrier protein] -> acyl carrier protein + Acetoacetyl-ACP + CO2  (cytosol)
   Genes: CJE120_RS05865 and (CJE120_RS00380 or CJE120_RS04625)

89. 3-oxoacyl-[acyl-carrier-protein] reductase (n-C4:0) (3OAR40), EC 1.1.1.100
   Acetoacetyl-ACP + H+ + NADPH <-> (3R)-3-Hydroxyacyl-[acyl-carrier protein] + NADP+  (cytosol)
   Genes: (CJE120_RS00535 or CJE120_RS06875) or WP_002858551.1

90. 3-hydroxyacyl-[acyl-carrier-protein] dehydratase (n-C4:0) (3HAD40), EC 4.2.1.59
   (3R)-3-Hydroxyacyl-[acyl-carrier protein] -> But-2-enoyl-[acyl-carrier protein] + H2O  (cytosol)

91. enoyl-[acyl-carrier-protein] reductase (NADH) (n-C4:0) (EAR40x), EC 1.3.1.9
   But-2-enoyl-[acyl-carrier protein] + H+ + NADH -> Butyryl-ACP (n-C4:0ACP) + NAD+  (cytosol)
   Genes: CJE120_RS04950

92. 3-oxoacyl-[acyl-carrier-protein] synthase (n-C6:0) (3OAS60), EC 2.3.1.41
   Butyryl-ACP (n-C4:0ACP) + H+ + Malonyl-[acyl-carrier protein] -> 3-Oxohexanoyl-[acyl-carrier protein] + acyl carrier protein + CO2  (cytosol)
   Genes: (CJE120_RS00380 or CJE120_RS04625) and CJE120_RS05865

93. 3-oxoacyl-[acyl-carrier-protein] reductase (n-C6:0) (3OAR60), EC 1.1.1.100
   3-Oxohexanoyl-[acyl-carrier protein] + H+ + NADPH <-> (R)-3-Hydroxyhexanoyl-[acyl-carrier protein] + NADP+  (cytosol)
   Genes: (CJE120_RS00535 or CJE120_RS06875) or WP_002858551.1

94. 3-hydroxyacyl-[acyl-carrier-protein] dehydratase (n-C6:0) (3HAD60), EC 4.2.1.59
   (R)-3-Hydroxyhexanoyl-[acyl-carrier protein] -> H2O + trans-Hex-2-enoyl-[acyl-carrier protein]  (cytosol)

95. enoyl-[acyl-carrier-protein] reductase (NADH) (n-C6:0) (EAR60x), EC 1.3.1.9
   H+ + NADH + trans-Hex-2-enoyl-[acyl-carrier protein] -> Hexanoyl-ACP (n-C6:0ACP) + NAD+  (cytosol)
   Genes: CJE120_RS04950

96. 3-oxoacyl-[acyl-carrier-protein] synthase (n-C8:0) (3OAS80), EC 2.3.1.41
   H+ + Hexanoyl-ACP (n-C6:0ACP) + Malonyl-[acyl-carrier protein] -> 3-Oxooctanoyl-[acyl-carrier protein] + acyl carrier protein + CO2  (cytosol)
   Genes: CJE120_RS05865 and (CJE120_RS04625 or CJE120_RS00380)

97. 3-oxoacyl-[acyl-carrier-protein] reductase (n-C8:0) (3OAR80), EC 1.1.1.100
   3-Oxooctanoyl-[acyl-carrier protein] + H+ + NADPH <-> (R)-3-Hydroxyoctanoyl-[acyl-carrier protein] + NADP+  (cytosol)
   Genes: (CJE120_RS06875 or CJE120_RS00535) or WP_002858551.1

98. 3-hydroxyacyl-[acyl-carrier-protein] dehydratase (n-C8:0) (3HAD80), EC 4.2.1.59
   (R)-3-Hydroxyoctanoyl-[acyl-carrier protein] -> H2O + trans-Oct-2-enoyl-[acyl-carrier protein]  (cytosol)

99. enoyl-[acyl-carrier-protein] reductase (NADH) (n-C8:0) (EAR80x), EC 1.3.1.9
   H+ + NADH + trans-Oct-2-enoyl-[acyl-carrier protein] -> NAD+ + Octanoyl-ACP (n-C8:0ACP)  (cytosol)
   Genes: CJE120_RS04950

100. 3-oxoacyl-[acyl-carrier-protein] synthase (n-C10:0) (3OAS100), EC 2.3.1.41
   H+ + Malonyl-[acyl-carrier protein] + Octanoyl-ACP (n-C8:0ACP) -> 3-Oxodecanoyl-[acyl-carrier protein] + acyl carrier protein + CO2  (cytosol)
   Genes: CJE120_RS05865 and (CJE120_RS00380 or CJE120_RS04625)

101. 3-oxoacyl-[acyl-carrier-protein] reductase (n-C10:0) (3OAR100), EC 1.1.1.100
   3-Oxodecanoyl-[acyl-carrier protein] + H+ + NADPH <-> (R)-3-Hydroxydecanoyl-[acyl-carrier protein] + NADP+  (cytosol)
   Genes: (CJE120_RS06875 or CJE120_RS00535) or WP_002858551.1

102. 3-hydroxyacyl-[acyl-carrier-protein] dehydratase (n-C10:0) (3HAD100), EC 4.2.1.59
   (R)-3-Hydroxydecanoyl-[acyl-carrier protein] -> H2O + trans-Dec-2-enoyl-[acyl-carrier protein]  (cytosol)

103. enoyl-[acyl-carrier-protein] reductase (NADH) (n-C10:0) (EAR100x), EC 1.3.1.9
   H+ + NADH + trans-Dec-2-enoyl-[acyl-carrier protein] -> Decanoyl-ACP (n-C10:0ACP) + NAD+  (cytosol)
   Genes: CJE120_RS04950

104. 3-oxoacyl-[acyl-carrier-protein] synthase (n-C12:0) (3OAS120), EC 2.3.1.41
   Decanoyl-ACP (n-C10:0ACP) + H+ + Malonyl-[acyl-carrier protein] -> 3-Oxododecanoyl-[acyl-carrier protein] + acyl carrier protein + CO2  (cytosol)
   Genes: (CJE120_RS00380 or CJE120_RS04625) and CJE120_RS05865

105. 3-oxoacyl-[acyl-carrier-protein] reductase (n-C12:0) (3OAR120), EC 1.1.1.100
   3-Oxododecanoyl-[acyl-carrier protein] + H+ + NADPH <-> (R)-3-Hydroxydodecanoyl-[acyl-carrier protein] + NADP+  (cytosol)
   Genes: (CJE120_RS00535 or CJE120_RS06875) or WP_002858551.1

106. 3-hydroxyacyl-[acyl-carrier-protein] dehydratase (n-C12:0) (3HAD120), EC 4.2.1.59
   (R)-3-Hydroxydodecanoyl-[acyl-carrier protein] -> H2O + trans-Dodec-2-enoyl-[acyl-carrier protein]  (cytosol)

107. enoyl-[acyl-carrier-protein] reductase (NADH) (n-C12:0) (EAR120x), EC 1.3.1.9
   H+ + NADH + trans-Dodec-2-enoyl-[acyl-carrier protein] -> Dodecanoyl-ACP (n-C12:0ACP) + NAD+  (cytosol)
   Genes: CJE120_RS04950

108. Fatty acid biosynthesis (n-C18:0) (C180SN)
   Acetoacetyl-ACP + 23 H+ + 7 Malonyl-[acyl-carrier protein] + 16 NADPH -> 7 acyl carrier protein + 7 CO2 + 8 H2O + 16 NADP+ + Octadecanoyl-ACP (n-C18:0ACP)  (cytosol)

109. Fatty Acid Synthase Polyunsaturated Fatty Acid Biosynthesis (r1314), EC 2.3.1.85
   3-Oxostearoyl-ACP + H+ + NADPH -> 3-Hydroxystearoyl-ACP + NADP+  (cytosol)
   Genes: WP_002858551.1